412418.11 (emmamglass/PATHGENN): D-Glutamine and D-glutamate metabolism
Organism: Borrelia recurrentis A1
4 reactions and 4 genes.
The model file names no subsystems; reactions are grouped by the subsystem or pathway that their identifiers have in BiGG, VMH, KEGG or MetaCyc, so a group may be only a fragment of its pathway.
Identifiers like hht:F506_08165 are KEGG genes, often of other species, which seem to stand in for this genome's matching genes.

1. D-Glutamine amidohydrolase (rxn01153_c), EC 3.5.1.2, 3.5.1.35, 3.5.1.38
   D-Glutamine + H2O → NH3 + D-Glutamate  (cytosol)
   Genes: hht:F506_08165

2. UDP-N-acetylmuramoyl-L-alanine:D-glutamate ligase(ADP-forming) (rxn02008_c), EC 6.3.2.9
   UDP-N-acetylmuramoyl-L-alanine + D-Glutamate + ATP → UDP-N-acetylmuramoyl-L-alanyl-D-glutamate + ADP + Phosphate + H+  (cytosol)
   Genes: bre:BRE_590

3. Glutamate Racemase (rxn00193_c), EC 5.1.1.3
   L-Glutamate ⇌ D-Glutamate  (cytosol)
   Genes: bre:BRE_102

4. UDP-N-acetylmuramate:L-alanine ligase (ADP-forming) (rxn02286_c), EC 6.3.2.8
   ATP + L-Alanine + UDP-MurNAc → ADP + Phosphate + H+ + UDP-N-acetylmuramoyl-L-alanine  (cytosol)
   Genes: bre:BRE_827

Genes: bre:BRE_590, hht:F506_08165, bre:BRE_827, bre:BRE_102